One subsystem of Lreu_20_2 (Lactobacillus_reuteri_MM41A_GEM), a genome-scale metabolic model of Limosilactobacillus reuteri: 25 reactions and 27 genes.
The model file names no subsystems; reactions are grouped by the subsystem or pathway that their identifiers have in BiGG, VMH, KEGG or MetaCyc, so a group may be only a fragment of its pathway.

1. Acetyl-CoA C-acetyltransferase, EC 2.3.1.9
   2 Acetyl-CoA ⇌ Acetoacetyl-CoA + CoA  (cytosol)
   Genes: b2342_missing or LRLP16767_RS03305 or b3845_missing

2. 3-hydroxyacyl-CoA dehydrogenase (acetoacetyl-CoA), EC 1.1.1.35
   Acetoacetyl-CoA + H+ + NADH ⇌ (S)-3-Hydroxybutanoyl-CoA + NAD+  (cytosol)
   Genes: LRLP16767_RS03825 or b2341_missing

3. 3-hydroxyacyl-CoA dehydratase (3-hydroxybutanoyl-CoA), EC 4.2.1.150, 4.2.1.17, 4.2.1.55
   (S)-3-Hydroxybutanoyl-CoA ⇌ Crotonoyl-CoA + H2O  (cytosol)
   Genes: b2341_missing or LRLP16767_RS03825

4. Acetyl-CoA carboxylase, EC 6.4.1.2
   Acetyl-CoA + ATP + Bicarbonate → ADP + H+ + Malonyl CoA + Phosphate  (cytosol)
   Genes: (((LRLP16767_RS04380 and LLMG_RS08940_missing and LRLP16767_RS04375 and LRLP16767_RS04385 and (LRLP16767_RS04815 or LLMG_RS10805_missing)) or (LRLP16767_RS05120 and LRLP16767_RS04380 and b3255_missing and LRLP16767_RS04375)) or ((lp_0592_missing and (lp_0362_missing or lp_0589_missing) and lp_0590_missing and lp_0591_missing and (LRLP16767_RS04815 or lp_0854_missing)) or (LRLP16767_RS04375 and (lp_1676_missing or lp_0362_missing) and LRLP16767_RS04385 and LRLP16767_RS04380 and (LRLP16767_RS04815 or lp_0854_missing)))) or (LRLP16767_RS04815 and LRLP16767_RS04395 and LRLP16767_RS04375 and LRLP16767_RS04380 and LRLP16767_RS04385)

5. Malonyl-CoA:[acyl-carrier-protein] S-malonyltransferase, EC 2.3.1.-, 2.3.1.0, 2.3.1.39, 2.3.1.85, 2.3.1.86
   Acyl carrier protein + Malonyl CoA ⇌ CoA + Malonyl acyl carrier protein  (cytosol)
   Genes: LRLP16767_RS04410

6. Beta-ketoacyl-ACP synthase, EC 2.3.1.-, 2.3.1.179, 2.3.1.180, 2.3.1.41, 2.3.1.85, 2.3.1.86
   Acetyl-ACP + H+ + Malonyl acyl carrier protein → Acyl carrier protein + Acetoacetyl acyl carrier protein + CO2  (cytosol)
   Genes: b2323_missing or LRLP16767_RS04400

7. Acetyl-CoA ACP transacylase, EC 2.3.1.-, 2.3.1.179, 2.3.1.180, 2.3.1.38, 2.3.1.41, 2.3.1.85, 2.3.1.86
   Acyl carrier protein + Acetyl-CoA ⇌ Acetyl-ACP + CoA  (cytosol)
   Genes: b1094_missing and LRLP16767_RS04420

8. Beta-ketoacyl-ACP synthase (2), EC 2.3.1.180
   Acetyl-CoA + H+ + Malonyl acyl carrier protein → Acetoacetyl acyl carrier protein + CO2 + CoA  (cytosol)
   Genes: lp_0588_missing or LRLP16767_RS04420

9. 3-cis-2-trans-enoyl-CoA isomerase, EC 5.3.3.8
   Tetradecenoyl-CoA (n-C14:1CoA) ⇌ Trans-Tetradec-2-enoyl-CoA  (cytosol)
   Genes: LRLP16767_RS03825

10. 3-hydroxyacyl-CoA dehydratase (3-hydroxytetradecanoyl-CoA), EC 4.2.1.17, 4.2.1.74
   (S)-3-Hydroxytetradecanoyl-CoA ⇌ H2O + Trans-Tetradec-2-enoyl-CoA  (cytosol)
   Genes: b2341_missing or LRLP16767_RS03825

11. 3-cis-2-trans-enoyl-CoA isomerase, EC 5.3.3.8
   Hexadecenoyl-CoA (n-C16:1CoA) ⇌ Trans-Hexadec-2-enoyl-CoA  (cytosol)
   Genes: LRLP16767_RS03825

12. 3-hydroxyacyl-CoA dehydratase (3-hydroxyhexadecanoyl-CoA), EC 4.2.1.17, 4.2.1.74
   (S)-3-Hydroxyhexadecanoyl-CoA ⇌ H2O + Trans-Hexadec-2-enoyl-CoA  (cytosol)
   Genes: b2341_missing or LRLP16767_RS03825

13. 3-cis-2-trans-enoyl-CoA isomerase, EC 5.3.3.8
   Octadecenoyl-CoA (n-C18:1CoA) ⇌ Trans-Octadec-2-enoyl-CoA  (cytosol)
   Genes: LRLP16767_RS03825

14. 3-hydroxyacyl-CoA dehydratase (3-hydroxyoctadecanoyl-CoA), EC 4.2.1.134, 4.2.1.17
   (S)-3-Hydroxyoctadecanoyl-CoA ⇌ H2O + Trans-Octadec-2-enoyl-CoA  (cytosol)
   Genes: b2341_missing or LRLP16767_RS03825

15. 3-hydroxyacyl-CoA dehydrogenase (3-oxohexanoyl-CoA), EC 1.1.1.211, 1.1.1.35
   3-Oxohexanoyl-CoA + H+ + NADH ⇌ (S)-3-Hydroxyhexanoyl-CoA + NAD+  (cytosol)
   Genes: LRLP16767_RS03825 or b2341_missing

16. 3-hydroxyacyl-CoA dehydratase (3-hydroxyhexanoyl-CoA), EC 4.2.1.17, 4.2.1.74
   (S)-3-Hydroxyhexanoyl-CoA ⇌ H2O + Trans-Hex-2-enoyl-CoA  (cytosol)
   Genes: b2341_missing or LRLP16767_RS03825

17. 3-hydroxyacyl-CoA dehydrogenase (3-oxooctanoyl-CoA), EC 1.1.1.211, 1.1.1.35
   3-Oxooctanoyl-CoA + H+ + NADH ⇌ (S)-3-Hydroxyoctanoyl-CoA + NAD+  (cytosol)
   Genes: LRLP16767_RS03825 or b2341_missing

18. 3-hydroxyacyl-CoA dehydratase (3-hydroxyoctanoyl-CoA), EC 4.2.1.17, 4.2.1.74
   (S)-3-Hydroxyoctanoyl-CoA ⇌ H2O + Trans-Oct-2-enoyl-CoA  (cytosol)
   Genes: b2341_missing or LRLP16767_RS03825

19. 3-hydroxyacyl-CoA dehydrogenase (3-oxodecanoyl-CoA), EC 1.1.1.211, 1.1.1.35
   3-Oxodecanoyl-CoA + H+ + NADH ⇌ (S)-3-Hydroxydecanoyl-CoA + NAD+  (cytosol)
   Genes: LRLP16767_RS03825 or b2341_missing

20. 3-hydroxyacyl-CoA dehydratase (3-hydroxydecanoyl-CoA), EC 4.2.1.17, 4.2.1.74
   (S)-3-Hydroxydecanoyl-CoA ⇌ Trans-Dec-2-enoyl-CoA + H2O  (cytosol)
   Genes: b2341_missing or LRLP16767_RS03825

21. 3-hydroxyacyl-CoA dehydrogenase (3-oxododecanoyl-CoA), EC 1.1.1.211, 1.1.1.35
   3-Oxododecanoyl-CoA + H+ + NADH ⇌ (S)-3-Hydroxydodecanoyl-CoA + NAD+  (cytosol)
   Genes: LRLP16767_RS03825 or b2341_missing

22. 3-hydroxyacyl-CoA dehydratase (3-hydroxydodecanoyl-CoA), EC 4.2.1.17, 4.2.1.74
   (S)-3-Hydroxydodecanoyl-CoA ⇌ Trans-Dodec-2-enoyl-CoA + H2O  (cytosol)
   Genes: b2341_missing or LRLP16767_RS03825

23. 3-hydroxyacyl-CoA dehydrogenase (3-oxotetradecanoyl-CoA), EC 1.1.1.211, 1.1.1.35
   3-Oxotetradecanoyl-CoA + H+ + NADH ⇌ (S)-3-Hydroxytetradecanoyl-CoA + NAD+  (cytosol)
   Genes: LRLP16767_RS03825 or b2341_missing

24. 3-hydroxyacyl-CoA dehydrogenase (3-oxohexadecanoyl-CoA), EC 1.1.1.211, 1.1.1.35
   3-Oxohexadecanoyl-CoA + H+ + NADH ⇌ (S)-3-Hydroxyhexadecanoyl-CoA + NAD+  (cytosol)
   Genes: b2341_missing or LRLP16767_RS03825

25. 3-hydroxyacyl-CoA dehydrogenase (3-oxooctadecanoyl-CoA), peroxisomal, EC 1.1.1.35
   3-Oxooctadecanoyl-CoA + H+ + NADH ⇌ (S)-3-Hydroxyoctadecanoyl-CoA + NAD+  (cytosol)
   Genes: LRLP16767_RS03825 or b2341_missing

Subsystem: Membrane Lipid Metabolism